One subsystem of AGORA2 Veillonella atypica KON, a genome-scale metabolic model of Veillonella atypica KON, version 2.01: 265 reactions (part 2 of 2).

130. Water diffusion extracellular to periplasm
   H2O [extracellular space] <=> H2O [periplasm]

131. H2O Transport via Diffusion, periplasmatic
   H2O [periplasm] <=> H2O [cytosol]

132. Hydrogen sulfide diffusion extracellular to periplasm
   Hydrogen sulfide [extracellular space] <=> Hydrogen sulfide [periplasm]

133. h2s transport (diffusion), periplasmatic
   Hydrogen sulfide [periplasm] <=> Hydrogen sulfide [cytosol]

134. hydrogen transport, periplasmatic
   Hydrogen [cytosol] <=> Hydrogen [periplasm]

135. Hydrogen diffusion extracellular to periplasm
   Hydrogen [extracellular space] <=> Hydrogen [periplasm]

136. hexanesulfonate diffusion extracellular to periplasm
   hexanesulfonate [extracellular space] <=> hexanesulfonate [periplasm]

137. hexanesulfonate transport via ABC system, periplasmatic
   ATP [cytosol] + H2O [cytosol] + hexanesulfonate [periplasm] => ADP [cytosol] + H+ [cytosol] + hexanesulfonate [cytosol] + phosphate [cytosol]

138. Mercury (Hg+2) ABC transporter, periplasmatic
   ATP [cytosol] + H2O [cytosol] + Hg2+ [cytosol] => ADP [cytosol] + H+ [cytosol] + Hg2+ [periplasm] + phosphate [cytosol]

139. Hg2+ diffusion extracellular to periplasm
   Hg2+ [extracellular space] <=> Hg2+ [periplasm]

140. Hypoxanthine diffusion extracellular to periplasm
   Hypoxanthine [extracellular space] <=> Hypoxanthine [periplasm]

141. Hypoxanthine Transport, periplasmatic
   Hypoxanthine [periplasm] <=> Hypoxanthine [cytosol]

142. proton diffusion extracellular to periplasm
   H+ [extracellular space] <=> H+ [periplasm]

143. L-isoleucine diffusion extracellular to periplasm
   L-isoleucine [extracellular space] <=> L-isoleucine [periplasm]

144. L-isoleucine transport via ABC system, periplasmatic
   ATP [cytosol] + H2O [cytosol] + L-isoleucine [periplasm] => ADP [cytosol] + H+ [cytosol] + L-isoleucine [cytosol] + phosphate [cytosol]

145. L-isoleucine reversible transport via proton symport, periplasmatic
   H+ [periplasm] + L-isoleucine [periplasm] <=> H+ [cytosol] + L-isoleucine [cytosol]

146. Isethionic acid diffusion extracellular to periplasm
   Isethionic acid [extracellular space] <=> Isethionic acid [periplasm]

147. isethionate transport via ABC system, periplasmatic
   ATP [cytosol] + H2O [cytosol] + Isethionic acid [periplasm] => ADP [cytosol] + H+ [cytosol] + Isethionic acid [cytosol] + phosphate [cytosol]

148. potassium diffusion extracellular to periplasm
   potassium [extracellular space] <=> potassium [periplasm]

149. potassium transport via uniport reversible (facilitated diffusion), periplasmatic
   potassium [periplasm] <=> potassium [cytosol]

150. potassium proton antiporter irreversible, periplasmatic
   H+ [periplasm] + potassium [cytosol] => H+ [cytosol] + potassium [periplasm]

151. D-lactate diffusion extracellular to periplasm
   D-lactate [extracellular space] <=> D-lactate [periplasm]

152. D-Lactate Transport via Proton Symport, periplasmatic
   H+ [periplasm] + D-lactate [periplasm] <=> H+ [cytosol] + D-lactate [cytosol]

153. L-lactate diffusion extracellular to periplasm
   L-lactate [extracellular space] <=> L-lactate [periplasm]

154. L-Lactate Reversible Transport via Proton Symport, periplasmatic
   H+ [periplasm] + L-lactate [periplasm] <=> H+ [cytosol] + L-lactate [cytosol]

155. L-cysteate(1-) diffusion extracellular to periplasm
   L-cysteate(1-) [extracellular space] <=> L-cysteate(1-) [periplasm]

156. L-cysteate transport via ABC system, periplasmatic
   L-cysteate(1-) [periplasm] + ATP [cytosol] + H2O [cytosol] => L-cysteate(1-) [cytosol] + ADP [cytosol] + H+ [cytosol] + phosphate [cytosol]

157. L-leucine diffusion extracellular to periplasm
   L-leucine [extracellular space] <=> L-leucine [periplasm]

158. L-leucine transport via ABC system, periplasmatic
   ATP [cytosol] + H2O [cytosol] + L-leucine [periplasm] => ADP [cytosol] + H+ [cytosol] + L-leucine [cytosol] + phosphate [cytosol]

159. L-leucine reversible transport via proton symport, periplasmatic
   H+ [periplasm] + L-leucine [periplasm] <=> H+ [cytosol] + L-leucine [cytosol]

160. L-lysine diffusion extracellular to periplasm
   L-lysine [extracellular space] <=> L-lysine [periplasm]

161. L-lysine reversible transport via proton symport, periplasmatic
   H+ [periplasm] + L-lysine [periplasm] <=> H+ [cytosol] + L-lysine [cytosol]

162. Glycodeoxycholic Acid diffusion extracellular to periplasm
   Glycodeoxycholic Acid [extracellular space] <=> Glycodeoxycholic Acid [periplasm]

163. Maltose diffusion extracellular to periplasm
   Maltose [extracellular space] <=> Maltose [periplasm]

164. maltose transport via PEP:Pyr PTS, periplasmatic
   Maltose [periplasm] + Phosphoenolpyruvate [cytosol] => Maltose 6-phosphate [cytosol] + Pyruvate [cytosol]

165. (S)-malate(2-) diffusion extracellular to periplasm
   L-malate [extracellular space] <=> L-malate [periplasm]

166. na1[c]/malate symporter, periplasmatic
   L-malate [periplasm] + Sodium [periplasm] <=> L-malate [cytosol] + Sodium [cytosol]

167. L-malate reversible transport via proton symport, periplasmatic
   H+ [periplasm] + L-malate [periplasm] <=> H+ [cytosol] + L-malate [cytosol]

168. D-Mannose diffusion extracellular to periplasm
   D-Mannose [extracellular space] <=> D-Mannose [periplasm]

169. D-mannose transport via PEP:Pyr PTS, periplasmatic
   D-Mannose [periplasm] + Phosphoenolpyruvate [cytosol] => D-Mannose 6-phosphate [cytosol] + Pyruvate [cytosol]

170. L-methionyl-L-alanine diffusion extracellular to periplasm
   L-methionyl-L-alanine [extracellular space] <=> L-methionyl-L-alanine [periplasm]

171. L-methionyl-L-alanine transport via ABC system, periplasmatic
   ATP [cytosol] + H2O [cytosol] + L-methionyl-L-alanine [periplasm] => ADP [cytosol] + H+ [cytosol] + L-methionyl-L-alanine [cytosol] + phosphate [cytosol]

172. L-methionine-R-sulfoxide diffusion extracellular to periplasm
   L-methionine-R-sulfoxide [extracellular space] <=> L-methionine-R-sulfoxide [periplasm]

173. L-methionine R-oxide transport via ABC system, periplasmatic
   ATP [cytosol] + H2O [cytosol] + L-methionine-R-sulfoxide [periplasm] => ADP [cytosol] + H+ [cytosol] + L-methionine-R-sulfoxide [cytosol] + phosphate [cytosol]

174. L-Methionine Sulfoxide diffusion extracellular to periplasm
   L-Methionine Sulfoxide [extracellular space] <=> L-Methionine Sulfoxide [periplasm]

175. L-methionine S-oxide transport via ABC system, periplasmatic
   ATP [cytosol] + H2O [cytosol] + L-Methionine Sulfoxide [periplasm] => ADP [cytosol] + H+ [cytosol] + L-Methionine Sulfoxide [cytosol] + phosphate [cytosol]

176. D-Methionine diffusion extracellular to periplasm
   D-Methionine [extracellular space] <=> D-Methionine [periplasm]

177. D-methionine transport via ABC system, periplasmatic
   ATP [cytosol] + H2O [cytosol] + D-Methionine [periplasm] => ADP [cytosol] + H+ [cytosol] + D-Methionine [cytosol] + phosphate [cytosol]

178. L-methionine diffusion extracellular to periplasm
   L-methionine [extracellular space] <=> L-methionine [periplasm]

179. L-methionine transport via ABC system, periplasmatic
   ATP [cytosol] + H2O [cytosol] + L-methionine [periplasm] => ADP [cytosol] + H+ [cytosol] + L-methionine [cytosol] + phosphate [cytosol]

180. magnesium diffusion extracellular to periplasm
   magnesium [extracellular space] <=> magnesium [periplasm]

181. magnesium transport via ABC system, periplasmatic
   ATP [cytosol] + H2O [cytosol] + magnesium [periplasm] => ADP [cytosol] + H+ [cytosol] + magnesium [cytosol] + phosphate [cytosol]

182. magnesium transport in/out via permease (no H+), periplasmatic
   magnesium [cytosol] <=> magnesium [periplasm]

183. Mn2+ diffusion extracellular to periplasm
   Mn2+ [extracellular space] <=> Mn2+ [periplasm]

184. manganese transport via ABC system, periplasmatic
   ATP [cytosol] + H2O [cytosol] + Mn2+ [periplasm] => ADP [cytosol] + H+ [cytosol] + Mn2+ [cytosol] + phosphate [cytosol]

185. manganese transport in via proton symport, periplasmatic
   H+ [periplasm] + Mn2+ [periplasm] => H+ [cytosol] + Mn2+ [cytosol]

186. D-Mannitol diffusion extracellular to periplasm
   D-Mannitol [extracellular space] <=> D-Mannitol [periplasm]

187. mannitol transport via PEP:Pyr PTS, periplasmatic
   D-Mannitol [periplasm] + Phosphoenolpyruvate [cytosol] => D-Mannitol 1-phosphate [cytosol] + Pyruvate [cytosol]

188. 3-(n-Morpholino)Propanesulfonic Acid diffusion extracellular to periplasm
   3-(n-Morpholino)Propanesulfonic Acid [extracellular space] <=> 3-(n-Morpholino)Propanesulfonic Acid [periplasm]

189. MOPS transport via ABC system, periplasmatic
   ATP [cytosol] + H2O [cytosol] + 3-(n-Morpholino)Propanesulfonic Acid [periplasm] => ADP [cytosol] + H+ [cytosol] + 3-(n-Morpholino)Propanesulfonic Acid [cytosol] + phosphate [cytosol]

190. methanesulfonate diffusion extracellular to periplasm
   methanesulfonate [extracellular space] <=> methanesulfonate [periplasm]

191. methanesulfonate transport via ABC system (periplasm), periplasmatic
   ATP [cytosol] + H2O [cytosol] + methanesulfonate [periplasm] => ADP [cytosol] + H+ [cytosol] + methanesulfonate [cytosol] + phosphate [cytosol]

192. Sodium diffusion extracellular to periplasm
   Sodium [extracellular space] <=> Sodium [periplasm]

193. Nicotinic acid transport by proton symport reversible, periplasmatic
   H+ [cytosol] + Nicotinate [cytosol] <=> H+ [periplasm] + Nicotinate [periplasm]

194. Nicotinate diffusion extracellular to periplasm
   Nicotinate [extracellular space] <=> Nicotinate [periplasm]

195. sodium transport out via proton antiport, periplasmatic
   H+ [periplasm] + Sodium [cytosol] => H+ [cytosol] + Sodium [periplasm]

196. Nitrosochloramphenicol diffusion extracellular to periplasm
   Nitrosochloramphenicol [extracellular space] <=> Nitrosochloramphenicol [periplasm]

197. Nitrosochloramphenicol transport, reversible, hypothetical reaction, periplasmatic
   Nitrosochloramphenicol [periplasm] <=> Nitrosochloramphenicol [cytosol]

198. Transport of Ammonium ion, periplasmatic
   Ammonium [periplasm] <=> Ammonium [cytosol]

199. Ammonium diffusion extracellular to periplasm
   Ammonium [extracellular space] <=> Ammonium [periplasm]

200. Nitrazepam, Benzalin, Neozepam diffusion extracellular to periplasm
   Nitrazepam, Benzalin, Neozepam [extracellular space] <=> Nitrazepam, Benzalin, Neozepam [periplasm]

201. Nitrazepam transport, reversible, hypothetical reaction, periplasmatic
   Nitrazepam, Benzalin, Neozepam [periplasm] <=> Nitrazepam, Benzalin, Neozepam [cytosol]

202. O2 transport in via diffusion, periplasmatic
   O2 [periplasm] => O2 [cytosol]

203. O2 diffusion extracellular to periplasm
   O2 [extracellular space] <=> O2 [periplasm]

204. Oxaloacetate diffusion extracellular to periplasm, EC 5.3.2.2
   Oxaloacetate [extracellular space] <=> Oxaloacetate [periplasm]

205. Oxaloacetate transport in via proton symport reversible, periplasmatic
   H+ [periplasm] + Oxaloacetate [periplasm] <=> H+ [cytosol] + Oxaloacetate [cytosol]

206. Ornithine diffusion extracellular to periplasm
   Ornithine [extracellular space] <=> Ornithine [periplasm]

207. putrescine/ornithine antiporter, periplasmatic
   Ornithine [cytosol] + Putrescine [periplasm] <=> Ornithine [periplasm] + Putrescine [cytosol]

208. Lead diffusion extracellular to periplasm
   Lead [extracellular space] <=> Lead [periplasm]

209. Lead (Pb+2) ABC transporter, periplasmatic
   ATP [cytosol] + H2O [cytosol] + Lead [cytosol] => ADP [cytosol] + H+ [cytosol] + Lead [periplasm] + phosphate [cytosol]

210. Protoheme diffusion extracellular to periplasm
   Protoheme [extracellular space] <=> Protoheme [periplasm]

211. Heme transport via ABC system, periplasmatic
   ATP [cytosol] + H2O [cytosol] + Protoheme [periplasm] => ADP [cytosol] + H+ [cytosol] + Protoheme [cytosol] + phosphate [cytosol]

212. L-phenylalanine diffusion extracellular to periplasm
   L-phenylalanine [extracellular space] <=> L-phenylalanine [periplasm]

213. L-phenylalanine reversible transport via proton symport, periplasmatic
   H+ [periplasm] + L-phenylalanine [periplasm] <=> H+ [cytosol] + L-phenylalanine [cytosol]

214. Transport of Orthophosphate, periplasmatic
   H+ [periplasm] + phosphate [periplasm] <=> H+ [cytosol] + phosphate [cytosol]

215. hydrogenphosphate diffusion extracellular to periplasm
   phosphate [extracellular space] <=> phosphate [periplasm]

216. Propionate transport via proton symport reversible, periplasmatic
   H+ [cytosol] + Propionate [cytosol] <=> H+ [periplasm] + Propionate [periplasm]

217. propionate diffusion extracellular to periplasm
   Propionate [extracellular space] <=> Propionate [periplasm]

218. Diphosphate export via proton symport, periplasmatic
   H+ [cytosol] + Diphosphate [cytosol] => H+ [periplasm] + Diphosphate [periplasm]

219. Diphosphate diffusion extracellular to periplasm
   Diphosphate [extracellular space] <=> Diphosphate [periplasm]

220. L-proline diffusion extracellular to periplasm
   L-proline [extracellular space] <=> L-proline [periplasm]

221. proline transporter, periplasmatic
   Sodium [periplasm] + L-proline [periplasm] <=> Sodium [cytosol] + L-proline [cytosol]

222. Putrescine diffusion extracellular to periplasm
   Putrescine [extracellular space] <=> Putrescine [periplasm]

223. putrescine transport in via proton symport, periplasmatic
   H+ [periplasm] + Putrescine [periplasm] => H+ [cytosol] + Putrescine [cytosol]

224. pyruvate diffusion extracellular to periplasm
   Pyruvate [extracellular space] <=> Pyruvate [periplasm]

225. D-ribose diffusion extracellular to periplasm
   D-ribose [extracellular space] <=> D-ribose [periplasm]

226. D-ribose transport via ABC system, periplasmatic, EC 3.6.3.17
   ATP [cytosol] + H2O [cytosol] + D-ribose [periplasm] => ADP [cytosol] + H+ [cytosol] + phosphate [cytosol] + D-ribose [cytosol]

227. D-ribose transport out via ABC system, periplasmatic
   ATP [cytosol] + H2O [cytosol] + D-ribose [cytosol] => ADP [cytosol] + H+ [cytosol] + phosphate [cytosol] + D-ribose [periplasm]

228. Salicin diffusion extracellular to periplasm
   Salicin [extracellular space] <=> Salicin [periplasm]

229. salicin transport via PEP:Pyr PTS, periplasmatic
   Phosphoenolpyruvate [cytosol] + Salicin [periplasm] => Pyruvate [cytosol] + Salicin 6-phosphate [cytosol]

230. D-glucitol diffusion extracellular to periplasm
   D-glucitol [extracellular space] <=> D-glucitol [periplasm]

231. D sorbitol transport via PEPPyr PTS, periplasmatic
   Phosphoenolpyruvate [cytosol] + D-glucitol [periplasm] => Pyruvate [cytosol] + D-Sorbitol 6-phosphate [cytosol]

232. D-serine diffusion extracellular to periplasm
   D-serine [extracellular space] <=> D-serine [periplasm]

233. d_Serine transport via proton symport, periplasmatic
   H+ [periplasm] + D-serine [periplasm] <=> H+ [cytosol] + D-serine [cytosol]

234. L-serine diffusion extracellular to periplasm
   L-serine [extracellular space] <=> L-serine [periplasm]

235. L-serine reversible transport via proton symport, periplasmatic
   H+ [periplasm] + L-serine [periplasm] <=> H+ [cytosol] + L-serine [cytosol]

236. sulfate diffusion extracellular to periplasm
   sulfate [extracellular space] <=> sulfate [periplasm]

237. sulfate transport in via proton symport, periplasmatic
   H+ [periplasm] + sulfate [periplasm] <=> H+ [cytosol] + sulfate [cytosol]

238. Spermidine diffusion extracellular to periplasm
   Spermidine [extracellular space] <=> Spermidine [periplasm]

239. spermidine transport via ABC system, periplasmatic, EC 3.6.3.31
   ATP [cytosol] + H2O [cytosol] + Spermidine [periplasm] => ADP [cytosol] + H+ [cytosol] + phosphate [cytosol] + Spermidine [cytosol]

240. Succinate diffusion extracellular to periplasm
   Succinate [extracellular space] <=> Succinate [periplasm]

241. succinate transport via proton symport, periplasmatic
   H+ [periplasm] + Succinate [periplasm] <=> H+ [cytosol] + Succinate [cytosol]

242. Sucrose diffusion extracellular to periplasm
   Sucrose [extracellular space] <=> Sucrose [periplasm]

243. sucrose transport via PEP:Pyr PTS, periplasmatic
   Phosphoenolpyruvate [cytosol] + Sucrose [periplasm] => Pyruvate [cytosol] + Sucrose 6-phosphate [cytosol]

244. sulfoacetate diffusion extracellular to periplasm
   sulfoacetate [extracellular space] <=> sulfoacetate [periplasm]

245. sulfoacetate transport via ABC system, periplasmatic
   ATP [cytosol] + H2O [cytosol] + sulfoacetate [periplasm] => ADP [cytosol] + H+ [cytosol] + phosphate [cytosol] + sulfoacetate [cytosol]

246. Taurine diffusion extracellular to periplasm
   Taurine [extracellular space] <=> Taurine [periplasm]

247. taurine transport via ABC system, periplasmatic, EC 3.6.3.36
   ATP [cytosol] + H2O [cytosol] + Taurine [periplasm] => ADP [cytosol] + H+ [cytosol] + phosphate [cytosol] + Taurine [cytosol]

248. Taurocholate diffusion extracellular to periplasm
   taurocholate [extracellular space] <=> taurocholate [periplasm]

249. taurochenodeoxycholate diffusion extracellular to periplasm
   taurochenodeoxycholate [extracellular space] <=> taurochenodeoxycholate [periplasm]

250. Taurodeoxycholic acid diffusion extracellular to periplasm
   Taurodeoxycholic acid [extracellular space] <=> Taurodeoxycholic acid [periplasm]

251. Thiamin diffusion extracellular to periplasm
   Thiamin [extracellular space] <=> Thiamin [periplasm]

252. thiamine transport via ABC system, periplasmatic
   ATP [cytosol] + H2O [cytosol] + Thiamin [periplasm] => ADP [cytosol] + H+ [cytosol] + phosphate [cytosol] + Thiamin [cytosol]

253. Trehalose diffusion extracellular to periplasm
   Trehalose [extracellular space] <=> Trehalose [periplasm]

254. trehalose transport via PEP:Pyr PTS, periplasmatic, EC 2.7.1.69
   Phosphoenolpyruvate [cytosol] + Trehalose [periplasm] => Pyruvate [cytosol] + alpha,alpha-Trehalose 6-phosphate [cytosol]

255. L-tyrosine diffusion extracellular to periplasm
   L-tyrosine [extracellular space] <=> L-tyrosine [periplasm]

256. L-tyrosine reversible transport via proton symport, periplasmatic
   H+ [periplasm] + L-tyrosine [periplasm] <=> H+ [cytosol] + L-tyrosine [cytosol]

257. uracil diffusion extracellular to periplasm
   uracil [extracellular space] <=> uracil [periplasm]

258. uracil transport in via proton symport, periplasmatic
   H+ [periplasm] + uracil [periplasm] => H+ [cytosol] + uracil [cytosol]

259. L-valine diffusion extracellular to periplasm
   L-valine [extracellular space] <=> L-valine [periplasm]

260. L-valine transport via ABC system, periplasmatic
   ATP [cytosol] + H2O [cytosol] + L-valine [periplasm] => ADP [cytosol] + H+ [cytosol] + phosphate [cytosol] + L-valine [cytosol]

261. L-valine reversible transport via proton symport, periplasmatic
   H+ [periplasm] + L-valine [periplasm] <=> H+ [cytosol] + L-valine [cytosol]

262. Xanthine diffusion extracellular to periplasm
   Xanthine [extracellular space] <=> Xanthine [periplasm]

263. xanthine transport in via proton symport, periplasmatic
   H+ [periplasm] + Xanthine [periplasm] <=> H+ [cytosol] + Xanthine [cytosol]

264. Zinc diffusion extracellular to periplasm
   Zinc [extracellular space] <=> Zinc [periplasm]

265. zinc transport via ABC system, periplasmatic, EC 3.6.3.5
   ATP [cytosol] + H2O [cytosol] + Zinc [periplasm] => ADP [cytosol] + H+ [cytosol] + phosphate [cytosol] + Zinc [cytosol]

Subsystem: Transport, periplasmatic